One subsystem of Lactobacillus sp. UBA5813 (Tjmoutinho/Lactobacillus), a genome-scale metabolic model of Lactobacillus sp. UBA5813: 3 reactions and 2 genes.
The model file names no subsystems; reactions are grouped by the subsystem or pathway that their identifiers have in BiGG, VMH, KEGG or MetaCyc, so a group may be only a fragment of its pathway.

1. 4-hydroxy-5-phenyltetrahydro-1,3-oxazin-2-one:NAD+ oxidoreductase, EC 1.1.1.1
   NAD + 4-Hydroxy-5-phenyltetrahydro-1,3-oxazin-2-one <=> NADH + H+ + 5-Phenyl-1,3-oxazinane-2,4-dione  (cytosol)
   Genes: 1946729_._3_._peg_._1159 or 1946729_._3_._peg_._274

2. alcophosphamide:NAD+ oxidoreductase, EC 1.1.1.1
   NADH + H+ + Aldophosphamide <=> NAD + Alcophosphamide  (cytosol)
   Genes: 1946729_._3_._peg_._1159 or 1946729_._3_._peg_._274

3. 2-phenyl-1,3-propanediol monocarbamate:NAD+ oxidoreductase, EC 1.1.1.1
   NAD + 2-Phenyl-1,3-propanediol monocarbamate <=> NADH + H+ + 3-Carbamoyl-2-phenylpropionaldehyde  (cytosol)
   Genes: 1946729_._3_._peg_._1159 or 1946729_._3_._peg_._274

Subsystem: Drug metabolism - cytochrome P450